The modle of strain K12 (y1zh2/the-GEM-of-Kosakonia): Cell Envelope Biosynthesis
Organism: an organism or community that the file does not name
53 reactions and 42 genes.
The model file names no subsystems; reactions are grouped by the subsystem or pathway that their identifiers have in BiGG, VMH, KEGG or MetaCyc, so a group may be only a fragment of its pathway.

1. 3-hydroxyacyl-[acyl-carrier-protein] dehydratase (n-C8:0) (3HAD80), EC 2.3.1.-, 2.3.1.85, 2.3.1.86, 4.2.1.58, 4.2.1.59, 4.2.1.61
   (R)-3-Hydroxyoctanoyl-[acyl-carrier protein] → H2O + Trans-Oct-2-enoyl-[acyl-carrier protein]  (cytosol)
   Genes: orf02777 or orf02800 or orf03506
   KEGG R04537; MetaNetX MNXR94888

2. Enoyl-[acyl-carrier-protein] reductase (NADH) (n-C8:0) (EAR80x), EC 2.3.1.-
   H+ + NADH + Trans-Oct-2-enoyl-[acyl-carrier protein] → NAD+ + Octanoyl-ACP (n-C8:0ACP)  (cytosol)
   Genes: orf02107
   MetaNetX MNXR97867

3. Fatty-acyl-ACP hydrolase (FA80ACPHi), EC 3.1.2.21
   H2O + Octanoyl-ACP (n-C8:0ACP) → Acyl carrier protein + H+ + Octanoate (n-C8:0)  (cytosol)
   Genes: orf03346
   MetaNetX MNXR99125

4. Acyl-[acyl-carrier-protein] synthetase  (n-C14:1) (AACPS2), EC 6.2.1.20
   Acyl carrier protein + ATP + Tetradecenoate (n-C14:1) → AMP + Diphosphate + Cis-tetradec-7-enoyl-[acyl-carrier protein] (n-C14:1)  (cytosol)
   Genes: orf00650 or (orf00789 and orf02681)
   MetaNetX MNXR95141

5. Fatty-acyl-ACP hydrolase (FA141ACPHi), EC 3.1.2.14
   H2O + Cis-tetradec-7-enoyl-[acyl-carrier protein] (n-C14:1) → Acyl carrier protein + H+ + Tetradecenoate (n-C14:1)  (cytosol)
   Genes: orf03346
   MetaNetX MNXR99093

6. Acyl-[acyl-carrier-protein] synthetase  (n-C16:1) (AACPS4)
   Acyl carrier protein + ATP + Hexadecenoate (n-C16:1) → AMP + Cis-hexadec-9-enoyl-[acyl-carrier protein] (n-C16:1) + Diphosphate  (cytosol)
   Genes: orf00650 or (orf00789 and orf02681)
   MetaNetX MNXR95143

7. Fatty-acyl-ACP hydrolase (FA161ACPHi), EC 3.1.2.14
   H2O + Cis-hexadec-9-enoyl-[acyl-carrier protein] (n-C16:1) → Acyl carrier protein + H+ + Hexadecenoate (n-C16:1)  (cytosol)
   Genes: orf03346
   MetaNetX MNXR99103

8. Acyl-[acyl-carrier-protein] synthetase  (n-C12:0) (AACPS7), EC 6.2.1.
   Acyl carrier protein + ATP + Dodecanoate (n-C12:0) → AMP + Dodecanoyl-ACP (n-C12:0ACP) + Diphosphate  (cytosol)
   Genes: orf00650 or (orf00789 and orf02681)
   MetaNetX MNXR95146

9. Fatty-acyl-ACP hydrolase (FA120ACPHi), EC 3.1.2.21
   Dodecanoyl-ACP (n-C12:0ACP) + H2O → Acyl carrier protein + Dodecanoate (n-C12:0) + H+  (cytosol)
   Genes: orf03346
   MetaNetX MNXR99087

10. Acyl-[acyl-carrier-protein] synthetase  (n-C8:0) (AACPS9), EC 6.2.1.
   Acyl carrier protein + ATP + Octanoate (n-C8:0) → AMP + Octanoyl-ACP (n-C8:0ACP) + Diphosphate  (cytosol)
   Genes: orf00650 or (orf00789 and orf02681)
   MetaNetX MNXR95148

11. Enoyl-[acyl-carrier-protein] reductase (NADPH) (n-C8:0) (EAR80y), EC 2.3.1.86
   H+ + NADPH + Trans-Oct-2-enoyl-[acyl-carrier protein] → NADP+ + Octanoyl-ACP (n-C8:0ACP)  (cytosol)
   Genes: orf02107
   MetaNetX MNXR97868

12. D-alanine-D-alanine ligase (reversible) (ALAALAr), EC 6.3.2.4
   2 D-Alanine + ATP ⇌ ADP + D-Alanyl-D-alanine + H+ + Phosphate  (cytosol)
   Genes: orf03371 or orf03587 or orf03588
   Rhea 11224, 11225; KEGG R01150; MetaNetX MNXR95678

13. UDP-N-acetylmuramoyl-L-alanyl-D-glutamyl-meso-2,6-diaminopimeloyl-D-alanyl-D-alanine synthetase (UGMDDS), EC 6.3.2.10
   D-Alanyl-D-alanine + ATP + UDP-N-acetylmuramoyl-L-alanyl-D-gamma-glutamyl-meso-2,6-diaminopimelate → ADP + H+ + Phosphate + UDP-N-acetylmuramoyl-L-alanyl-D-glutamyl-meso-2,6-diaminopimeloyl-D-alanyl-D-alanine  (cytosol)
   Genes: orf03594
   MetaNetX MNXR105094

14. Phospho-N-acetylmuramoyl-pentapeptide-transferase (meso-2,6-diaminopimelate) (PAPPT3), EC 2.7.8.13
   Undecaprenyl phosphate + UDP-N-acetylmuramoyl-L-alanyl-D-glutamyl-meso-2,6-diaminopimeloyl-D-alanyl-D-alanine → Undecaprenyl-diphospho-N-acetylmuramoyl-L-alanyl-D-glutamyl-meso-2,6-diaminopimeloyl-D-alanyl-D-alanine + UMP  (cytosol)
   Genes: orf03593
   MetaNetX MNXR102373

15. UDP-N-acetylglucosamine-N-acetylmuramyl-(pentapeptide)pyrophosphoryl-undecaprenol N-acetylglucosamine transferase (UAGPT3), EC 2.4.1.227
   UDP-N-acetyl-D-glucosamine + Undecaprenyl-diphospho-N-acetylmuramoyl-L-alanyl-D-glutamyl-meso-2,6-diaminopimeloyl-D-alanyl-D-alanine → H+ + Undecaprenyl-diphospho-N-acetylmuramoyl-(N-acetylglucosamine)-L-ala-D-glu-meso-2,6-diaminopimeloyl-D-ala-D-ala + UDP  (cytosol)
   Genes: orf03590
   Rhea 31227, 31228; KEGG R05032, R06174; MetaNetX MNXR139325

16. Fatty-acid-CoA ligase (decanoate transport via vectoral Co-A coupling) (FACOAL100t2pp)
   ATP [cytosol] + CoA [cytosol] + Decanoate (n-C10:0) [periplasm] + H+ [periplasm] → AMP [cytosol] + Decanoyl-CoA (n-C10:0CoA) [cytosol] + H+ [cytosol] + Diphosphate [cytosol]
   Genes: orf00650 or orf01881
   MetaNetX MNXR99142

17. Fatty-acid-CoA thioesterase (decanoate) (FACOAE100), EC 3.1.2.2
   Decanoyl-CoA (n-C10:0CoA) + H2O → CoA + Decanoate (n-C10:0) + H+  (cytosol)
   Genes: orf03271
   MetaNetX MNXR99127

18. Fatty-acid-CoA ligase (dodecanoate transport via vectoral Co-A coupling) (FACOAL120t2pp)
   ATP [cytosol] + CoA [cytosol] + Dodecanoate (n-C12:0) [periplasm] + H+ [periplasm] → AMP [cytosol] + Dodecanoyl-CoA (n-C12:0CoA) [cytosol] + H+ [cytosol] + Diphosphate [cytosol]
   Genes: orf00650 or orf01881
   MetaNetX MNXR99144

19. Fatty-acid-CoA thioesterase (dodecanoate) (FACOAE120), EC 3.1.2.2
   Dodecanoyl-CoA (n-C12:0CoA) + H2O → CoA + Dodecanoate (n-C12:0) + H+  (cytosol)
   Genes: orf03271
   MetaNetX MNXR99128

20. Fatty-acid-CoA ligase (tetradecanoate transport via vectoral Co-A coupling) (FACOAL140t2pp)
   ATP [cytosol] + CoA [cytosol] + H+ [periplasm] + Tetradecanoate (n-C14:0) [periplasm] → AMP [cytosol] + H+ [cytosol] + Diphosphate [cytosol] + Tetradecanoyl-CoA (n-C14:0CoA) [cytosol]
   Genes: orf00650 or orf01881
   MetaNetX MNXR99147

21. Fatty-acid-CoA thioesterase (tetradecanoate) (FACOAE140), EC 3.1.2.2
   H2O + Tetradecanoyl-CoA (n-C14:0CoA) → CoA + H+ + Tetradecanoate (n-C14:0)  (cytosol)
   Genes: orf02070 or orf03271
   MetaNetX MNXR99129

22. Fatty-acid-CoA ligase (tetradecenoate transport via vectoral Co-A coupling) (FACOAL141t2pp)
   ATP [cytosol] + CoA [cytosol] + H+ [periplasm] + Tetradecenoate (n-C14:1) [periplasm] → AMP [cytosol] + H+ [cytosol] + Diphosphate [cytosol] + Tetradecenoyl-CoA (n-C14:1CoA) [cytosol]
   Genes: orf00650 or orf01881
   MetaNetX MNXR99149

23. Fatty-acid-CoA thioesterase (tetradecenoate) (FACOAE141)
   H2O + Tetradecenoyl-CoA (n-C14:1CoA) → CoA + H+ + Tetradecenoate (n-C14:1)  (cytosol)
   Genes: orf03271
   MetaNetX MNXR99130

24. Fatty-acid-CoA ligase (hexadecanoate transport via vectoral Co-A coupling) (FACOAL160t2pp)
   ATP [cytosol] + CoA [cytosol] + H+ [periplasm] + Hexadecanoate (n-C16:0) [periplasm] → AMP [cytosol] + H+ [cytosol] + Palmitoyl-CoA (n-C16:0CoA) [cytosol] + Diphosphate [cytosol]
   Genes: orf00650 or orf01881
   Rhea 51716, 51717; MetaNetX MNXR99155

25. Fatty-acid-CoA thioesterase (hexadecanoate) (FACOAE160), EC 3.1.2.2, 3.1.2.22
   H2O + Palmitoyl-CoA (n-C16:0CoA) → CoA + H+ + Hexadecanoate (n-C16:0)  (cytosol)
   Genes: orf02070 or orf03271
   Rhea 16645, 16646; KEGG R01274; MetaNetX MNXR99131

26. Fatty-acid-CoA ligase (hexadecenoate transport via vectoral Co-A coupling) (FACOAL161t2pp)
   ATP [cytosol] + CoA [cytosol] + H+ [periplasm] + Hexadecenoate (n-C16:1) [periplasm] → AMP [cytosol] + H+ [cytosol] + Hexadecenoyl-CoA (n-C16:1CoA) [cytosol] + Diphosphate [cytosol]
   Genes: orf00650 or orf01881
   MetaNetX MNXR99158

27. Fatty-acid-CoA thioesterase (hexadecenoate) (FACOAE161)
   H2O + Hexadecenoyl-CoA (n-C16:1CoA) → CoA + H+ + Hexadecenoate (n-C16:1)  (cytosol)
   Genes: orf02070 or orf03271
   MetaNetX MNXR99132

28. Fatty-acid-CoA ligase (octadecanoate transport via vectoral Co-A coupling) (FACOAL180t2pp)
   ATP [cytosol] + CoA [cytosol] + H+ [periplasm] + Octadecanoate (n-C18:0) [periplasm] → AMP [cytosol] + H+ [cytosol] + Diphosphate [cytosol] + Stearoyl-CoA (n-C18:0CoA) [cytosol]
   Genes: orf00650 or orf01881
   Rhea 51720, 51721; MetaNetX MNXR99167

29. Fatty-acid-CoA thioesterase (octadecanoate) (FACOAE180), EC 3.1.2.2
   H2O + Stearoyl-CoA (n-C18:0CoA) → CoA + H+ + Octadecanoate (n-C18:0)  (cytosol)
   Genes: orf03271
   Rhea 30139, 30140; KEGG R08174; MetaNetX MNXR99133

30. Fatty-acid-CoA ligase (octadecenoate transport via vectoral Co-A coupling) (FACOAL181t2pp)
   ATP [cytosol] + CoA [cytosol] + H+ [periplasm] + Octadecenoate (n-C18:1) [periplasm] → AMP [cytosol] + H+ [cytosol] + Octadecenoyl-CoA (n-C18:1CoA) [cytosol] + Diphosphate [cytosol]
   Genes: orf00650 or orf01881
   MetaNetX MNXR99173

31. Fatty-acid-CoA thioesterase (octadecenoate) (FACOAE181)
   H2O + Octadecenoyl-CoA (n-C18:1CoA) → CoA + H+ + Octadecenoate (n-C18:1)  (cytosol)
   Genes: orf03271
   MetaNetX MNXR99134

32. Fatty-acid-CoA ligase (hexanoate transport via vectoral Co-A coupling) (FACOAL60t2pp)
   ATP [cytosol] + CoA [cytosol] + H+ [periplasm] + Hexanoate (n-C6:0) [periplasm] → AMP [cytosol] + H+ [cytosol] + Hexanoyl-CoA (n-C6:0CoA) [cytosol] + Diphosphate [cytosol]
   Genes: orf00650 or orf01881
   MetaNetX MNXR99204

33. Fatty-acid-CoA thioesterase (hexanoate) (FACOAE60)
   H2O + Hexanoyl-CoA (n-C6:0CoA) → CoA + H+ + Hexanoate (n-C6:0)  (cytosol)
   Genes: orf03271
   MetaNetX MNXR99139

34. Fatty-acid-CoA ligase (octanoate transport via vectoral Co-A coupling) (FACOAL80t2pp)
   ATP [cytosol] + CoA [cytosol] + H+ [periplasm] + Octanoate (n-C8:0) [periplasm] → AMP [cytosol] + H+ [cytosol] + Octanoyl-CoA (n-C8:0CoA) [cytosol] + Diphosphate [cytosol]
   Genes: orf00650 or orf01881
   Rhea 51824, 51825; MetaNetX MNXR99206

35. Fatty-acid-CoA thioesterase (octanoate) (FACOAE80)
   H2O + Octanoyl-CoA (n-C8:0CoA) → CoA + H+ + Octanoate (n-C8:0)  (cytosol)
   Genes: orf03271
   Rhea 30143, 30144; MetaNetX MNXR99140

36. Glucosamine-1-phosphate N-acetyltransferase (G1PACT), EC 2.3.1.157, 2.3.1.4
   Acetyl-CoA + D-Glucosamine 1-phosphate → N-Acetyl-D-glucosamine 1-phosphate + CoA + H+  (cytosol)
   Genes: orf04289
   MetaNetX MNXR99841

37. UDP-N-acetylglucosamine diphosphorylase (UAGDP), EC 2.7.7.23
   N-Acetyl-D-glucosamine 1-phosphate + H+ + UTP → Diphosphate + UDP-N-acetyl-D-glucosamine  (cytosol)
   Genes: orf04289
   MetaNetX MNXR105033

38. UDP-N-acetylglucosamine 1-carboxyvinyltransferase (UAGCVT), EC 2.5.1.7
   Phosphoenolpyruvate + UDP-N-acetyl-D-glucosamine → Phosphate + UDP-N-acetyl-3-O-(1-carboxyvinyl)-D-glucosamine  (cytosol)
   Genes: orf00482
   Rhea 18681, 18682; KEGG R00660; MetaNetX MNXR105032

39. UDP-N-acetylenolpyruvoylglucosamine reductase (UAPGR), EC 1.3.1.98
   H+ + NADPH + UDP-N-acetyl-3-O-(1-carboxyvinyl)-D-glucosamine → NADP+ + UDP-N-acetylmuramate  (cytosol)
   Genes: orf04087
   Rhea 12248, 12249; KEGG R03192; MetaNetX MNXR141027

40. UDP-N-acetylmuramoyl-L-alanine synthetase (UAMAS), EC 6.3.2.8
   L-Alanine + ATP + UDP-N-acetylmuramate → ADP + H+ + Phosphate + UDP-N-acetylmuramoyl-L-alanine  (cytosol)
   Genes: orf03589
   Rhea 23372, 23373; KEGG R03193; MetaNetX MNXR141024

41. UDP-N-acetylmuramoyl-L-alanyl-D-glutamate synthetase (UAMAGS), EC 6.3.2.9
   ATP + D-Glutamate + UDP-N-acetylmuramoyl-L-alanine → ADP + H+ + Phosphate + UDP-N-acetylmuramoyl-L-alanyl-D-glutamate  (cytosol)
   Genes: orf03592
   Rhea 16429, 16430; KEGG R02783; MetaNetX MNXR105038

42. UDP-N-acetylmuramoyl-L-alanyl-D-glutamyl-meso-2,6-diaminopimelate synthetase (UAAGDS), EC 6.3.2.13
   Meso-2,6-Diaminoheptanedioate + ATP + UDP-N-acetylmuramoyl-L-alanyl-D-glutamate → ADP + H+ + Phosphate + UDP-N-acetylmuramoyl-L-alanyl-D-gamma-glutamyl-meso-2,6-diaminopimelate  (cytosol)
   Genes: orf03595
   MetaNetX MNXR105013

43. UTP-glucose-1-phosphate uridylyltransferase (irreversible) (GALUi), EC 2.7.7.64, 2.7.7.9
   D-Glucose 1-phosphate + H+ + UTP → Diphosphate + UDPglucose  (cytosol)
   Genes: orf02052 or (orf01580 and orf02052)
   Rhea 19889, 19890; KEGG R00289; MetaNetX MNXR143121

44. Glutamine-fructose-6-phosphate transaminase (GF6PTA), EC 2.6.1.16
   D-Fructose 6-phosphate + L-Glutamine → D-Glucosamine 6-phosphate + L-Glutamate  (cytosol)
   Genes: orf04290
   MetaNetX MNXR100107

45. Phosphoglucosamine mutase (PGAMT), EC 5.4.2.10
   D-Glucosamine 1-phosphate ⇌ D-Glucosamine 6-phosphate  (cytosol)
   Genes: orf00495
   Rhea 23424, 23425; KEGG R02060; MetaNetX MNXR102526

46. Glutamate racemase (GLUR), EC 5.1.1.3
   D-Glutamate ⇌ L-Glutamate  (cytosol)
   Genes: orf04169
   Rhea 12813, 12814; KEGG R00260; MetaNetX MNXR100288

47. Myo-inositol 1-phosphatase (MI1PP), EC 3.1.3.25
   H2O + 1D-myo-Inositol 1-phosphate → Myo-Inositol + Phosphate  (cytosol)
   Genes: orf01114 or orf03993
   Rhea 27670, 27671; KEGG R01185; MetaNetX MNXR101570

48. Undecaprenyl-diphosphatase (UDCPDP)
   H2O + Undecaprenyl diphosphate → H+ + Phosphate + Undecaprenyl phosphate  (cytosol)
   Genes: orf00576 or orf02094 or orf02899
   Rhea 17069, 17070; MetaNetX MNXR105042

49. GDP-L-fucose synthase (GOFUCR), EC 1.1.1.271
   GDP-4-oxo-L-fucose + H+ + NADPH → GDP-L-fucose + NADP+  (cytosol)
   Genes: orf01570 or orf01585

50. GDP-mannose mannosyl hydrolase (GDPMNH)
   GDP-D-mannose + H2O → GDP + H+ + D-Mannose  (cytosol)
   Genes: orf01571 or orf01586
   Rhea 28102, 28103; MetaNetX MNXR100091

51. GDP-mannose phyrophosphatase (GDPMNP), EC 3.6.1.-, 3.6.1.21
   GDP-D-mannose + H2O → GMP + 2 H+ + D-Mannose 1-phosphate  (cytosol)
   Genes: orf01202
   Rhea 27978, 27979; KEGG R00881; MetaNetX MNXR100092

52. Mannose-1-phosphate guanylyltransferase (GDP) (MAN1PT2), EC 2.7.7.22
   GDP + H+ + D-Mannose 1-phosphate → GDP-D-mannose + Phosphate  (cytosol)
   Genes: orf01573 or orf01587
   Rhea 12905, 12906; KEGG R00883; MetaNetX MNXR101376

53. GDP-mannose dehydratase (GMAND), EC 4.2.1.47
   GDP-D-mannose → GDP-4-dehydro-6-deoxy-D-mannose + H2O  (cytosol)
   Genes: orf01569 or orf01584